MAG4 (Sahak212/metabolic_models): cob(II)yrinate a,c-diamide biosynthesis I (early cobalt insertion)
Organism: an organism or community that the file does not name
3 reactions and 1 gene.

1. S-Adenosyl-L-methionine:uroporphyrin-III C-methyltransferase, EC 2.1.1.107
   2 S-Adenosyl-L-methionine + UroporphyrinogenIII <=> H+ + 2 S-Adenosyl-homocysteine + Precorrin 2  (cytosol)
   Genes: contig_3_85037_83541

2. S-adenosyl-L-methionine:uroporphyrinogen-III C-methyltransferase, EC 2.1.1.107
   S-Adenosyl-L-methionine + UroporphyrinogenIII <=> H+ + S-Adenosyl-homocysteine + Precorrin 1  (cytosol)
   Genes: contig_3_85037_83541

3. S-adenosyl-L-methionine:precorrin-1 C-methyltransferase, EC 2.1.1.107
   S-Adenosyl-L-methionine + Precorrin 1 <=> S-Adenosyl-homocysteine + Precorrin 2  (cytosol)
   Genes: contig_3_85037_83541